KBase model GCF_000023065.1: Carbon fixation in photosynthetic organisms
Organism: Tolumonas auensis DSM 9187
3 reactions and 10 genes.
The model file names no subsystems; reactions are grouped by the subsystem or pathway that their identifiers have in BiGG, VMH, KEGG or MetaCyc, so a group may be only a fragment of its pathway.

- Sedoheptulose 1,7-bisphosphate <-> Glycerone-phosphate + D-Erythrose4-phosphate in the cytosol. Sedoheptulose 1,7-bisphosphate D-glyceraldehyde-3-phosphate-lyase (EC 4.1.2.-, 4.1.2.13), encoded by TOLA_RS06430.
- D-fructose-6-phosphate + Glyceraldehyde3-phosphate <-> D-Xylulose5-phosphate + D-Erythrose4-phosphate in the cytosol. D-Fructose 6-phosphate:D-glyceraldehyde-3-phosphate glycolaldehyde transferase (EC 2.2.1.1), encoded by (TOLA_RS09335 and TOLA_RS15850 and TOLA_RS16185 and TOLA_RS06420 and TOLA_RS15765 and TOLA_RS10990) or TOLA_RS09300 or TOLA_RS09305.
- Phosphate + D-fructose-6-phosphate -> H2O + Acetylphosphate + D-Erythrose4-phosphate in the cytosol. D-fructose-6-phosphate D-erythrose-4-phosphate-lyase (adding phosphate; acetyl-phosphate-forming) (EC 4.1.2.22), encoded by TOLA_RS12610.